Folate biosynthesis in Streptococcus sp. FDAARGOS_522
Subsystem of 2420310.3 (emmamglass/PATHGENN), a genome-scale metabolic model of Streptococcus sp. FDAARGOS_522. It holds 11 reactions and 7 genes.
The model file names no subsystems; reactions are grouped by the subsystem or pathway that their identifiers have in BiGG, VMH, KEGG or MetaCyc, so a group may be only a fragment of its pathway.
Identifiers like fva:FV113G1_34140 are KEGG genes, often of other species, which seem to stand in for this genome's matching genes.

1. Gtp 8,9-Hydrolase (rxn00302_c), EC 3.5.4.16
   H2O + GTP -> Formamidopyrimidine nucleoside triphosphate + H+  (cytosol)
   Genes: fva:FV113G1_34140 or sag:SAG1116

2. Formamidopyrimidine Nucleoside Triphosphate Amidohydrolase (rxn03419_c), EC 3.5.4.16
   H2O + Formamidopyrimidine nucleoside triphosphate <-> 2,5-Diaminopyrimidine nucleoside triphosphate + Formate + H+  (cytosol)
   Genes: fva:FV113G1_34140 or sag:SAG1116

3. 2,5-Diaminopyrimidine Nucleoside Triphosphate Mutase (rxn03421_c), EC 3.5.4.16
   2,5-Diaminopyrimidine nucleoside triphosphate <-> 2,5-Diamino-6-(5'-triphosphoryl-3',4'-trihydroxy-2'-oxopentyl)- amino-4-oxopyrimidine  (cytosol)
   Genes: fva:FV113G1_34140 or sag:SAG1116

4. 2-Amino-4-Hydroxy-6-(Erythro-1,2,3-Trihydroxypropyl) Dihydropteridine Triphosphate Hydrolase (rxn03174_c), EC 3.5.4.16
   2,5-Diamino-6-(5'-triphosphoryl-3',4'-trihydroxy-2'-oxopentyl)- amino-4-oxopyrimidine -> 7,8-Dihydroneopterin 3'-triphosphate + H2O  (cytosol)
   Genes: fva:FV113G1_34140 or sag:SAG1116

5. Aminodeoxychorismate Synthase (rxn20499_c), EC 2.6.1.85
   L-Glutamine + Chorismate <-> ADC + L-Glutamate  (cytosol)
   Genes: sagm:BSA_15990

6. 7,8-dihydrofolate synthetase (rxn19488_c), EC 6.3.2.12, 6.3.2.17
   ATP + L-Glutamate + Dihydropteroate -> ADP + Phosphate + H+ + Dihydrofolate  (cytosol)
   Genes: sagm:BSA_11860

7. Aminodeoxychorismate Lyase (rxn19071_c), EC 4.1.3.38
   ADC -> Pyruvate + H+ + ABEE  (cytosol)
   Genes: sagm:BSA_15990

8. (2-amino-4-hydroxy-7,8-dihydropteridin-6-yl)methyl-diphosphate:4-aminobenzoate 2-amino-4-hydroxydihydropteridine-6-methenyltransferase (rxn30380_c), EC 2.5.1.15
   ABEE + 2-Amino-4-hydroxy-6-hydroxymethyl-7-8-dihydropteridinediphosphate -> Dihydropteroate + PPi  (cytosol)
   Genes: sag:SAG1115

9. 2-Amino-4-hydroxy-6-hydroxymethyl-7,8-dihydropteridine:4- (rxn30369_c), EC 2.5.1.15
   6-hydroxymethyl dihydropterin + ABEE <-> H2O + Dihydropteroate  (cytosol)
   Genes: sag:SAG1115

10. Dihydroneopterin Aldolase (rxn30368_c), EC 4.1.2.25
   Dihydroneopterin <-> Glycolaldehyde + 6-hydroxymethyl dihydropterin  (cytosol)
   Genes: sags:SaSA20_0939

11. 2-amino-4-hydroxy-6-hydroxymethyldihydropteridine diphosphokinase (rxn30396_c), EC 2.7.6.3
   ATP + 6-hydroxymethyl dihydropterin <-> AMP + 2 H+ + 2-Amino-4-hydroxy-6-hydroxymethyl-7-8-dihydropteridinediphosphate  (cytosol)
   Genes: sagm:BSA_11820

Genes: sag:SAG1115, fva:FV113G1_34140, sag:SAG1116, sagm:BSA_11820, sagm:BSA_11860, sagm:BSA_15990, sags:SaSA20_0939